AGORA2 Streptococcus agalactiae CCUG 28551: Reactions with no subsystem
Organism: Streptococcus agalactiae CCUG 28551
13 reactions and 18 genes.

reaction | equation | compartment | EC | gene rule | PMID
ATP synthase (four protons for one ATP) | ADP [cytosol] + 4 proton [extracellular space] + hydrogenphosphate [cytosol] → ATP [cytosol] + Water [cytosol] + 3 proton [cytosol] | several | 3.6.3.14 | SAG0054_RS112790 and unknown gene and SAG0054_RS112785 and (WP_000068054.1 or SAG0054_RS112805) and unknown gene and SAG0054_RS112800 and unknown genes and SAG0054_RS112795 | -
cytochrome oxidase bd (ubiquinol-8: 2 protons) | 2 proton [cytosol] + 0.5 O2 [cytosol] + Ubiquinol-8 [cytosol] → Water [cytosol] + 2 proton [extracellular space] + Ubiquinone-8 [cytosol] | several | 1.10.3.14 | 1105254.3.1443.peg or 1105254.3.1444.peg | -
flavin reductase (NAD) | proton + Nicotinamide adenine dinucleotide - reduced + Riboflavin → Nicotinamide adenine dinucleotide + Reduced riboflavin | cytosol | 1.5.1.36, 1.5.1.41 | SAG0054_RS116515 | -
ferredoxin oxidoreductase | Reduced ferredoxin + Nicotinamide adenine dinucleotide phosphate ⇌ Oxidized ferredoxin + proton + Nicotinamide adenine dinucleotide phosphate - reduced | cytosol | 1.18.1.2 | WP_001044167.1 | -
hydrogenase (ubiquinone-8: 2 protons) | Hydrogen [cytosol] + 2 proton [cytosol] + Ubiquinone-8 [cytosol] → 2 proton [extracellular space] + Ubiquinol-8 [cytosol] | several | 1.12.99.6 | unknown genes and (WP_000151500.1 or SAG0054_RS114705) and unknown genes | -
NADH dehydrogenase (ubiquinone-8 ) | proton + Nicotinamide adenine dinucleotide - reduced + Ubiquinone-8 → Nicotinamide adenine dinucleotide + Ubiquinol-8 | cytosol | 1.6.5.3 | WP_000659009.1 or SAG0054_RS118525 or SAG0054_RS114700 or QOR44_RS02615 | -
NADH dehydrogenase (ubiquinone-8 & 3.5 protons) | 4.5 proton [cytosol] + Nicotinamide adenine dinucleotide - reduced [cytosol] + Ubiquinone-8 [cytosol] → 3.5 proton [extracellular space] + Nicotinamide adenine dinucleotide [cytosol] + Ubiquinol-8 [cytosol] | several | 1.6.5.3 | nox or WP_000137253.1 | -
NADH dehydrogenase (demethylmenaquinone-8 & 2.8 protons) | 2-Demethylmenaquinone 8 [cytosol] + 3.8 proton [cytosol] + Nicotinamide adenine dinucleotide - reduced [cytosol] → 2-Demethylmenaquinol 8 [cytosol] + 2.8 proton [extracellular space] + Nicotinamide adenine dinucleotide [cytosol] | several | 1.6.5.3 | WP_000137253.1 or nox | -
NADH dehydrogenase (demethylmenaquinone-8 & 0 protons) | 2-Demethylmenaquinone 8 + proton + Nicotinamide adenine dinucleotide - reduced → 2-Demethylmenaquinol 8 + Nicotinamide adenine dinucleotide | cytosol | 1.6.5.3 | QOR44_RS02615 or SAG0054_RS114700 or SAG0054_RS118525 or WP_000659009.1 | -
cytochrome oxidase bd (menaquinol-8: 2 protons) | 2 proton [cytosol] + Menaquinol 8 [cytosol] + 0.5 O2 [cytosol] → Water [cytosol] + 2 proton [extracellular space] + Menaquinone 8 [cytosol] | several | 1.10.3.12 | 1105254.3.1443.peg or 1105254.3.1444.peg | -
NADH dehydrogenase (menaquinone-8 & 0 protons) | proton + Menaquinone 8 + Nicotinamide adenine dinucleotide - reduced → Menaquinol 8 + Nicotinamide adenine dinucleotide | cytosol | 1.6.5.3 | SAG0054_RS114700 or QOR44_RS02615 or WP_000659009.1 or SAG0054_RS118525 | -
NADH dehydrogenase (menaquinone-8 & 2 protons) | 3 proton [cytosol] + Menaquinone 8 [cytosol] + Nicotinamide adenine dinucleotide - reduced [cytosol] → 2 proton [extracellular space] + Menaquinol 8 [cytosol] + Nicotinamide adenine dinucleotide [cytosol] | several | 1.6.5.3 | nox or WP_000137253.1 | -
bio1 | 0.0079397 10-Formyltetrahydrofolate + 0.0079397 2-Demethylmenaquinone 8 + 0.0079397 5-Methyltetrahydrofolate + 0.0079397 acyl carrier protein + 0.0018061 Peptidoglycan polymer (n subunits) + 0.0079397 Adenosylcobalamin + 0.0018061 Anteisoheptadecanoyllipoteichoic acid (n=24), linked, unsubstituted + 0.0018061 Anteisoheptadecanoyllipoteichoic acid (n=24), linked, N-acetyl-D-glucosamine + 0.0018061 Anteisoheptadecanoyllipoteichoic acid (n=24), linked, D-alanine substituted + 0.0018061 Anteisoheptadecanoyllipoteichoic acid (n=24), linked, glucose substituted + 0.26756 L-alanine + 0.0079397 S-Adenosyl-L-methionine + 0.1934 L-arginine + 0.14833 L-asparagine + 0.14833 L-aspartate + 41.2914 ATP + 0.0079397 calcium(2+) + 0.0079397 Chloride + 0.0085871 cardiolipin (tetraoctadecanoyl, n-C18:0) + 0.0085871 cardiolipin (14-methyl-hexadecanoyl, anteiso-C17) + 0.0085871 cardiolipin (15-methyl-hexadecanoyl, iso-C17) + 0.0079397 Coenzyme A + 0.0079397 Co2+ + 0.026124 CTP + 0.0079397 Cu2+ + 0.056954 L-cysteine + 0.01739 dATP + 0.0094877 dCTP + 0.0094877 dGTP + DNA replication + 0.01739 dTTP + 0.0079397 Flavin adenine dinucleotide oxidized + 0.0079397 Fe2+ + 0.0079397 Fe3+ + 0.261 L-glutamine + 0.261 L-glutamate + 0.40933 Glycine + 0.0018061 glycerol teichoic acid (n=45), linked, unsubstituted + 0.0018061 glycerol teichoic acid (n=45), linked, D-ala substituted + 0.0018061 glycerol teichoic acid (n=45), linked, glucose substituted + 0.0079397 Reduced glutathione + 0.042403 GTP + 41.257 proton + 0.081948 L-histidine + 0.0018061 Isoheptadecanoyllipoteichoic acid (n=24), linked, unsubstituted + 0.0018061 Isoheptadecanoyllipoteichoic acid (n=24), linked, N-acetyl-D-glucosamine + 0.0018061 Isoheptadecanoyllipoteichoic acid (n=24), linked, D-alanine substituted + 0.0018061 Isoheptadecanoyllipoteichoic acid (n=24), linked, glucose substituted + 0.27043 L-isoleucine + 0.0079397 potassium + 0.34746 L-leucine + 0.3237 L-lysine + 0.1135 L-methionine + 0.0079397 magnesium + 0.0079397 Mn2+ + 0.0079397 Menaquinone 8 + 0.0079397 Nicotinamide adenine dinucleotide + 0.0079397 Nicotinamide adenine dinucleotide phosphate + 0.0085871 phosphatidylethanolamine (dioctadecanoyl, n-C18:0) + 0.0085871 Phosphatidylethanolamine (14-methyl-hexadecanoyl, anteiso-C17) + 0.0085871 Phosphatidylethanolamine (15-methyl-hexadecanoyl, iso-C17) + 0.0085871 Phosphatidylglycerol (dioctadecanoyl, n-C18:0) + 0.0085871 Phosphatidylglycerol (14-methyl-hexadecanoyl, anteiso-C17) + 0.0085871 Phosphatidylglycerol (15-methyl-hexadecanoyl, iso-C17) + 0.17619 L-phenylalanine + 0.0079397 Protoheme + 0.16103 L-proline + Protein biosynthesis + 0.0079397 Putrescine + 0.0079397 Pyridoxal 5-phosphate + 0.0079397 Ubiquinone-8 + 0.0079397 Riboflavin + RNA transcription + 0.21675 L-serine + 0.0079397 Siroheme + 0.0079397 sulfate + 0.0079397 Spermidine + 0.0018061 Stearoyllipoteichoic acid (n=24), linked, unsubstituted + 0.0018061 Stearoyllipoteichoic acid (n=24), linked, N-acetyl-D-glucosamine + 0.0018061 Stearoyllipoteichoic acid (n=24), linked, D-alanine substituted + 0.0018061 Stearoyllipoteichoic acid (n=24), linked, glucose substituted + 0.0018061 minor teichoic acid (acetylgalactosamine glucose phosphate, n=30) + 0.0079397 5,6,7,8-Tetrahydrofolate + 0.0079397 Thiamine diphosphate + 0.18684 L-threonine + 0.054496 L-tryptophan + 0.11104 L-tyrosine + 0.0018061 Undecaprenyl diphosphate + 0.028225 UTP + 0.30772 L-valine + 0.0079397 Zinc → 0.0072242 Peptidoglycan polymer (n-1 subunits) + 41.257 ADP + 0.0079397 apoprotein + Produced biomass + 0.0079397 Cobinamide + 0.0079397 5,6-Dimethylbenzimidazole + 45.354 Water + 41.2491 hydrogenphosphate + 0.1849 Diphosphate | cytosol | - | - | -

Genes: SAG0054_RS112790, SAG0054_RS112785, WP_000068054.1, SAG0054_RS112805, SAG0054_RS112800, SAG0054_RS112795, 1105254.3.1443.peg, 1105254.3.1444.peg, SAG0054_RS116515, WP_001044167.1, WP_000151500.1, SAG0054_RS114705, SAG0054_RS114700, QOR44_RS02615, WP_000659009.1, SAG0054_RS118525, nox, WP_000137253.1